Alanine, aspartate and glutamate metabolism in Companilactobacillus farciminis
Subsystem of Lactobacillus farciminis strain CNCM-I-3699-S (Tjmoutinho/Lactobacillus), a genome-scale metabolic model of Companilactobacillus farciminis. It holds 11 reactions and 16 genes.
The model file names no subsystems; reactions are grouped by the subsystem or pathway that their identifiers have in BiGG, VMH, KEGG or MetaCyc, so a group may be only a fragment of its pathway.

1. Succinate-semialdehyde:NADP+ oxidoreductase, EC 1.2.1.16, 1.2.1.79
   H2O + NADP + 4-Oxobutanoate -> NADPH + Succinate + 2 H+  (cytosol)
   Genes: 1612_._27_._peg_._740

2. N-Acetyl-L-aspartate amidohydrolase, EC 3.5.1.15
   H2O + N-Acetyl-L-aspartate <-> Acetate + L-Aspartate  (cytosol)
   Genes: 1612_._27_._peg_._800

3. L-Aspartate:ammonia ligase (AMP-forming), EC 6.3.1.1, 6.3.5.4
   ATP + NH3 + L-Aspartate -> PPi + AMP + 2 H+ + L-Asparagine  (cytosol)
   Genes: 1612_._27_._peg_._1021

4. L-Aspartate:2-oxoglutarate aminotransferase, EC 2.6.1.1
   2-Oxoglutarate + L-Aspartate <-> L-Glutamate + Oxaloacetate  (cytosol)
   Genes: 1612_._27_._peg_._1025 or 1612_._27_._peg_._1308 or 1612_._27_._peg_._14 or 1612_._27_._peg_._1560 or 1612_._27_._peg_._1661 or 1612_._27_._peg_._553

5. L-Glutamate:ammonia ligase (ADP-forming), EC 6.3.1.2
   ATP + NH3 + L-Glutamate -> ADP + Phosphate + L-Glutamine + H+  (cytosol)
   Genes: 1612_._27_._peg_._1587

6. L-Glutamate:NADP+ oxidoreductase (deaminating), EC 1.4.1.3, 1.4.1.4
   H2O + NADP + L-Glutamate <-> NADPH + NH3 + 2-Oxoglutarate + H+  (cytosol)
   Genes: 1612_._27_._peg_._118

7. L-Citrulline:L-aspartate ligase (AMP-forming), EC 6.3.4.5
   ATP + L-Aspartate + Citrulline <-> PPi + AMP + 2 H+ + L-Argininosuccinate  (cytosol)
   Genes: 1612_._27_._peg_._1057

8. 2-(Nomega-L-arginino)succinate arginine-lyase (fumarate-forming), EC 4.3.2.1
   L-Argininosuccinate <-> L-Arginine + Fumarate  (cytosol)
   Genes: 1612_._27_._peg_._1058

9. Succinate-semialdehyde:NAD+ oxidoreductase, EC 1.2.1.16, 1.2.1.24
   H2O + NAD + 4-Oxobutanoate -> NADH + Succinate + 2 H+  (cytosol)
   Genes: 1612_._27_._peg_._740

10. Carbon-dioxide:ammonia ligase (ADP-forming,carbamate-phosphorylating), EC 6.3.4.16, 6.3.4.16-
   H2O + 2 ATP + CO2 + NH3 <-> 2 ADP + Phosphate + 3 H+ + Carbamoylphosphate  (cytosol)
   Genes: 1612_._27_._peg_._391

11. L-Alanine:NAD+ oxidoreductase (deaminating), EC 1.4.1.1
   H2O + NAD + L-Alanine <-> NADH + NH3 + Pyruvate + H+  (cytosol)
   Genes: 1612_._27_._peg_._1086 or 1612_._27_._peg_._382

Genes: 1612_._27_._peg_._740, 1612_._27_._peg_._1058, 1612_._27_._peg_._800, 1612_._27_._peg_._1021, 1612_._27_._peg_._1587, 1612_._27_._peg_._391, 1612_._27_._peg_._118, 1612_._27_._peg_._1086, 1612_._27_._peg_._382, 1612_._27_._peg_._1025, 1612_._27_._peg_._1308, 1612_._27_._peg_._14, 1612_._27_._peg_._1560, 1612_._27_._peg_._1661, 1612_._27_._peg_._553, 1612_._27_._peg_._1057